MetaCyc:salicylate biosynthesis I in an organism or community that the file does not name
Subsystem of Model Exported from COBRA Toolbox (emilpaulitz/PCM), a genome-scale metabolic model of an organism or community that the file does not name. It holds 4 reactions and 2 genes.

1. chorismate hydroxymutase (R01717_EXP_1), EC 5.4.4.2
   2 H+, proton + Chorismate + 2.85024 prot_Q9M9V6 → Isochorismate  (chloroplast)
   Genes: At1g18870

2. chorismate hydroxymutase (reversible) (R01717_REV_EXP_1), EC 5.4.4.2
   Isochorismate + 9.62747 prot_Q9M9V6 → 2 H+, proton + Chorismate  (chloroplast)
   Genes: At1g18870

3. chorismate hydroxymutase (R01717_EXP_2), EC 5.4.4.2
   2 H+, proton + Chorismate + 2.85887 prot_Q9S7H8 → Isochorismate  (chloroplast)
   Genes: At1g74710

4. chorismate hydroxymutase (reversible) (R01717_REV_EXP_2), EC 5.4.4.2
   Isochorismate + 9.65664 prot_Q9S7H8 → 2 H+, proton + Chorismate  (chloroplast)
   Genes: At1g74710

Genes: At1g18870, At1g74710